Pantothenate and CoA biosynthesis in Pseudomonas rhizosphaerae
Subsystem of KBase model GCF_000761155.1, a genome-scale metabolic model of Pseudomonas rhizosphaerae. It holds 12 reactions and 10 genes.
The model file names no subsystems; reactions are grouped by the subsystem or pathway that their identifiers have in BiGG, VMH, KEGG or MetaCyc, so a group may be only a fragment of its pathway.

1. ATP:pantothenate 4'-phosphotransferase, EC 2.7.1.33
   ATP + PAN <=> ADP + H+ + 4-phosphopantothenate  (cytosol)
   Genes: LT40_RS05650

2. (R)-4'-Phosphopantothenate:L-cysteine ligase, EC 6.3.2.5
   CTP + L-Cysteine + 4-phosphopantothenate => PPi + CMP + 2 H+ + (R)-4'-Phosphopantothenoyl-L-cysteine  (cytosol)
   Genes: LT40_RS16535

3. N-[(R)-4'-Phosphopantothenoyl]-L-cysteine carboxy-lyase, EC 4.1.1.36
   H+ + (R)-4'-Phosphopantothenoyl-L-cysteine => CO2 + Phosphopantetheine  (cytosol)
   Genes: LT40_RS16535

4. ATP:pantetheine-4'-phosphate adenylyltransferase, EC 2.7.7.3
   ATP + Phosphopantetheine <=> PPi + Dephospho-CoA  (cytosol)
   Genes: LT40_RS14710

5. ATP:dephospho-CoA 3'-phosphotransferase, EC 2.7.1.24
   ATP + Dephospho-CoA => ADP + CoA + H+  (cytosol)
   Genes: LT40_RS19580

6. (R)-4'-Phosphopantothenate:L-cysteine ligase, EC 6.3.2.5, 6.3.2.51
   ATP + L-Cysteine + 4-phosphopantothenate => PPi + AMP + 2 H+ + (R)-4'-Phosphopantothenoyl-L-cysteine  (cytosol)
   Genes: LT40_RS16535

7. (R)-Pantoate:NADP+ 2-oxidoreductase, EC 1.1.1.169
   NADP + Pantoate <=> NADPH + H+ + 2-Dehydropantoate  (cytosol)
   Genes: LT40_RS12740 or LT40_RS04120

8. 5,10-Methylenetetrahydrofolate:3-methyl-2-oxobutanoate hydroxymethyltransferase, EC 2.1.2.11
   H2O + 3-Methyl-2-oxobutanoate + 5-10-Methylenetetrahydrofolate <=> Tetrahydrofolate + 2-Dehydropantoate  (cytosol)
   Genes: LT40_RS12830

9. 2,3-Dihydroxy-3-methylbutanoate:NADP+ oxidoreductase (isomerizing), EC 1.1.1.86
   NADPH + H+ + ALCTT <=> NADP + 2,3-Dihydroxy-isovalerate  (cytosol)
   Genes: LT40_RS12740

10. 2,3-Dihydroxy-3-methylbutanoate hydro-lyase, EC 4.2.1.9
   2,3-Dihydroxy-isovalerate => H2O + 3-Methyl-2-oxobutanoate  (cytosol)
   Genes: LT40_RS14735

11. [Acyl-carrier-protein] 4'-pantetheine-phosphohydrolase, EC 3.1.4.14
   H2O + ACP => 2 H+ + Phosphopantetheine + apo-ACP  (cytosol)
   Genes: LT40_RS04255

12. CoA:apo-[acyl-carrier-protein] pantetheinephosphotransferase, EC 2.7.8.-, 2.7.8.7
   CoA + apo-ACP <=> Adenosine 3-5-bisphosphate + ACP  (cytosol)
   Genes: LT40_RS04770

Genes: LT40_RS16535, LT40_RS14735, LT40_RS19580, LT40_RS14710, LT40_RS04255, LT40_RS04770, LT40_RS05650, LT40_RS12740, LT40_RS04120, LT40_RS12830